A KEGG organism pathway
Organism: Escherichia coli O6:K2:H1 CFT073 (UPEC) (Prokaryotes > Bacteria > Enterobacteria > Escherichia)
Derived from the reference map by orthology, which does not show that the pathway is active here.

## Reaction sequence 1 (genes listed for only part of it)
(1) Dimethylallyl diphosphate + Isopentenyl diphosphate => Geranyl diphosphate. Dimethylallyl diphosphate + Isopentenyl diphosphate <=> Diphosphate + Geranyl diphosphate (R01658, EC 2.5.1.1). Catalysed by farnesyl diphosphate synthase: ispA (c0532).
(2) Geranyl diphosphate + Isopentenyl diphosphate => trans,trans-Farnesyl diphosphate. Geranyl diphosphate + Isopentenyl diphosphate <=> Diphosphate + trans,trans-Farnesyl diphosphate (R02003, EC 2.5.1.10). Catalysed by farnesyl diphosphate synthase: ispA.
(3) trans,trans-Farnesyl diphosphate + Isopentenyl diphosphate => Geranylgeranyl diphosphate. Reaction R02061. No gene is listed for this step.

## Reaction sequence 2 (genes listed for only part of it)
(1) D-Glyceraldehyde 3-phosphate + Pyruvate <=> 1-Deoxy-D-xylulose 5-phosphate. Pyruvate + D-Glyceraldehyde 3-phosphate <=> 1-Deoxy-D-xylulose 5-phosphate + CO2 (R05636, EC 2.2.1.7). Catalysed by 1-deoxy-D-xylulose-5-phosphate synthase: dxs (c0531).
(2) 1-Deoxy-D-xylulose 5-phosphate => 2-C-Methyl-D-erythritol 4-phosphate. Reaction R05688. No gene is listed for this step.
(3) 2-C-Methyl-D-erythritol 4-phosphate => 4-(Cytidine 5'-diphospho)-2-C-methyl-D-erythritol. 2-C-Methyl-D-erythritol 4-phosphate + CTP <=> 4-(Cytidine 5'-diphospho)-2-C-methyl-D-erythritol + Diphosphate (R05633, EC 2.7.7.60). Catalysed by 2-C-methyl-D-erythritol 4-phosphate cytidylyltransferase: ygbP (c3314).
(4) 4-(Cytidine 5'-diphospho)-2-C-methyl-D-erythritol => 2-Phospho-4-(cytidine 5'-diphospho)-2-C-methyl-D-erythritol. 4-(Cytidine 5'-diphospho)-2-C-methyl-D-erythritol + ATP <=> 2-Phospho-4-(cytidine 5'-diphospho)-2-C-methyl-D-erythritol + ADP (R05634, EC 2.7.1.148). Catalysed by 4-diphosphocytidyl-2-C-methyl-D-erythritol kinase: ispE (c1666).
(5) 2-Phospho-4-(cytidine 5'-diphospho)-2-C-methyl-D-erythritol => 2-C-Methyl-D-erythritol 2,4-cyclodiphosphate. 2-Phospho-4-(cytidine 5'-diphospho)-2-C-methyl-D-erythritol <=> 2-C-Methyl-D-erythritol 2,4-cyclodiphosphate + CMP (R05637, EC 4.6.1.12). Catalysed by 2-C-methyl-D-erythritol 2,4-cyclodiphosphate synthase: ygbB (c3313).
(6) 2-C-Methyl-D-erythritol 2,4-cyclodiphosphate => 1-Hydroxy-2-methyl-2-butenyl 4-diphosphate. 2-C-Methyl-D-erythritol 2,4-cyclodiphosphate + 2 Reduced ferredoxin <=> 1-Hydroxy-2-methyl-2-butenyl 4-diphosphate + H2O + 2 Oxidized ferredoxin (R08689, EC 1.17.7.1). Catalysed by (E)-4-hydroxy-3-methylbut-2-enyl-diphosphate synthase: gcpE (c3037). Alternatively: 1-Hydroxy-2-methyl-2-butenyl 4-diphosphate + H2O + Oxidized flavodoxin <=> 2-C-Methyl-D-erythritol 2,4-cyclodiphosphate + Reduced flavodoxin (R10859, EC 1.17.7.3). Catalysed by (E)-4-hydroxy-3-methylbut-2-enyl-diphosphate synthase: gcpE.
(7) 1-Hydroxy-2-methyl-2-butenyl 4-diphosphate => Isopentenyl diphosphate. 1-Hydroxy-2-methyl-2-butenyl 4-diphosphate + 2 Reduced ferredoxin + 2 H+ <=> Isopentenyl diphosphate + 2 Oxidized ferredoxin + H2O (R05884, EC 1.17.7.4). Catalysed by 4-hydroxy-3-methylbut-2-en-1-yl diphosphate reductase: lytB (c0033).
(8) Isopentenyl diphosphate <=> Dimethylallyl diphosphate (R01123, EC 5.3.3.2). Catalysed by isopentenyl-diphosphate Delta-isomerase: c3467.

## Further reactions
- Acetyl-CoA <=> Acetoacetyl-CoA. 2 Acetyl-CoA <=> CoA + Acetoacetyl-CoA (R00238, EC 2.3.1.9). Catalysed by acetyl-CoA C-acetyltransferase: atoB (c2767), yqeF (c3441).
- trans-Anhydromevalonate 5-phosphate => Isopentenyl phosphate. trans-Anhydromevalonate 5-phosphate <=> Isopentenyl phosphate + CO2 (R12895, EC 4.1.1.126). Catalysed by flavin prenyltransferase: ubiX (c2855).
- 1-Hydroxy-2-methyl-2-butenyl 4-diphosphate => Dimethylallyl diphosphate. Dimethylallyl diphosphate + 2 Oxidized ferredoxin + H2O <=> 1-Hydroxy-2-methyl-2-butenyl 4-diphosphate + 2 Reduced ferredoxin + 2 H+ (R08210, EC 1.17.7.4). Catalysed by 4-hydroxy-3-methylbut-2-en-1-yl diphosphate reductase: lytB.
- trans,trans-Farnesyl diphosphate => di-trans,poly-cis-Undecaprenyl diphosphate. trans,trans-Farnesyl diphosphate + 8 Isopentenyl diphosphate <=> di-trans,poly-cis-Undecaprenyl diphosphate + 8 Diphosphate (R06447, EC 2.5.1.31). Catalysed by undecaprenyl diphosphate synthase: yaeS (c0211).
- trans,trans-Farnesyl diphosphate => all-trans-Octaprenyl diphosphate. trans,trans-Farnesyl diphosphate + 5 Isopentenyl diphosphate <=> all-trans-Octaprenyl diphosphate + 5 Diphosphate (R09248, EC 2.5.1.90). Catalysed by octaprenyl-diphosphate synthase: ispB (c3945).

## Compounds on the reference map, across all species
Pyruvate; Acetyl-CoA; D-Glyceraldehyde 3-phosphate; Isopentenyl diphosphate; Dimethylallyl diphosphate; Acetoacetyl-CoA; Geranyl diphosphate; Geranylgeranyl diphosphate; (S)-3-Hydroxy-3-methylglutaryl-CoA; (R)-Mevalonate; trans,trans-Farnesyl diphosphate; (R)-5-Phosphomevalonate; (2E,6E)-Farnesol; (R)-5-Diphosphomevalonate; all-trans-Hexaprenyl diphosphate; cis-1,4-Polyisoprene; 2-trans,6-trans-Farnesal; all-trans-Nonaprenyl diphosphate; all-trans-Octaprenyl diphosphate; all-trans-Heptaprenyl diphosphate; all-trans-Pentaprenyl diphosphate; Protein C-terminal S-farnesyl-L-cysteine; di-trans,poly-cis-Undecaprenyl diphosphate; Protein C-terminal S-farnesyl-L-cysteine methyl ester; Phytyl diphosphate; ditrans,polycis-Polyprenyl diphosphate; Polyprenol; 2-C-Methyl-D-erythritol 4-phosphate; 4-(Cytidine 5'-diphospho)-2-C-methyl-D-erythritol; 2-Phospho-4-(cytidine 5'-diphospho)-2-C-methyl-D-erythritol; 1-Deoxy-D-xylulose 5-phosphate; 2-C-Methyl-D-erythritol 2,4-cyclodiphosphate; 1-Hydroxy-2-methyl-2-butenyl 4-diphosphate; Isoprene; 2-cis,6-trans-Farnesyl diphosphate; all-trans-Decaprenyl diphosphate; trans,octacis-Decaprenyl diphosphate; Farnesylcysteine; 2-cis,6-cis-Farnesyl diphosphate; tritrans,heptacis-Undecaprenyl diphosphate; trans,polycis-Polyprenyl diphosphate; S-Farnesyl protein; trans,trans-Farnesyl phosphate; Isopentenyl phosphate; (R)-Mevalonate 3-phosphate; (R)-Mevalonate 3,5-bisphosphate; trans-Anhydromevalonate 5-phosphate

This pathway is Terpenoid backbone biosynthesis - Escherichia coli O6:K2:H1 CFT073 (UPEC).
KEGG pathway ecc00900
Class: Metabolism > Metabolism of terpenoids and polyketides

Terpenoids, also known as isoprenoids, are a large class of natural products consisting of isoprene (C5) units. There are two biosynthetic pathways, the mevalonate pathway and the non-mevalonate pathway or the MEP/DOXP pathway, for the terpenoid building blocks: isopentenyl diphosphate (IPP) and dimethylallyl diphosphate (DMAPP). The action of prenyltransferases then generates higher-order building blocks: geranyl diphosphate (GPP), farsenyl diphosphate (FPP), and geranylgeranyl diphosphate (GGPP), which are the precursors of monoterpenoids (C10), sesquiterpenoids (C15), and diterpenoids (C20), respectively. Condensation of these building blocks gives rise to the precursors of sterols (C30) and carotenoids (C40). The MEP/DOXP pathway is absent in higher animals and fungi, but in green plants the MEP/DOXP and mevalonate pathways co-exist in separate cellular compartments. The MEP/DOXP pathway, operating in the plastids, is responsible for the formation of essential oil monoterpenes and linalyl acetate, some sesquiterpenes, diterpenes, and carotenoids and phytol. The mevalonate pathway, operating in the cytosol, gives rise to triterpenes, sterols, and most sesquiterpenes.

## Modules complete in this genome
- C10-C20 isoprenoid biosynthesis, bacteria (M00364)

## Related pathways
- Glycolysis / Gluconeogenesis; Ubiquinone and other terpenoid-quinone biosynthesis; Cysteine and methionine metabolism
